2702.483 (emmamglass/bacterialvaginosis_interactions): Riboflavin metabolism
Organism: Gardnerella vaginalis
5 reactions and 4 genes.
The model file names no subsystems; reactions are grouped by the subsystem or pathway that their identifiers have in BiGG, VMH, KEGG or MetaCyc, so a group may be only a fragment of its pathway.
The model names genes by KEGG entries, such as fpei:C4N17_02790. These are probably homologs, not this organism's own genes.

- 5-Amino-6--5-phosphoribitylaminouracil + H2O -> 4--1-D-Ribitylamino-5-aminouracil + Phosphate in the cytosol. 5-amino-6-(5-phosphoribitylamino)uracil phosphatase (EC 3.1.3.-, 3.1.3.104), encoded by fpei:C4N17_02790.
- FAD + H2O -> FMN + AMP + 2 H+ in the cytosol. FAD nucleotidohydrolase (EC 3.6.1.18, 3.6.1.9), no gene assigned.
- Riboflavin + ATP <-> FMN + ADP in the cytosol. ATP:riboflavin 5'-phosphotransferase (EC 2.7.1.26), encoded by gvg:HMPREF0421_20346 or sbr:SY1_23010 or pra:PALO_10240.
- ATP + FMN -> FAD + PPi in the cytosol. ATP:FMN adenylyltransferase (EC 2.7.7.2), encoded by gvg:HMPREF0421_20346 or sbr:SY1_23010.
- H2O + FMN -> Phosphate + H+ + Riboflavin in the cytosol. Fmn Hydrolase (EC 3.1.3.-, 3.1.3.102, 3.1.3.2), encoded by pra:PALO_10240.